Cardiolipin Biosynthesis CL(14:0/22:5(7Z,10Z,13Z,16Z,19Z)/14:0/18:2(9Z,12Z)) (SMP0299168)

Organism: Mus musculus
Category: Metabolite Pathway / Metabolic

Description:
Cardiolipin (CL) is an important component of the inner mitochondrial membrane where it constitutes about 20% of the total lipid composition. It is essential for the optimal function of numerous enzymes that are involved in mitochondrial energy metabolism (Wikipedia). Cardiolipin biosynthesis occurs mainly in the mitochondria, but there also exists an alternative synthesis route for CDP-diacylglycerol that takes place in the endoplasmic reticulum. This second route may supplement this pathway. All membrane-localized enzymes are coloured dark green in the image. First, dihydroxyacetone phosphate (or glycerone phosphate) from glycolysis is used by the cytosolic enzyme glycerol-3-phosphate dehydrogenase [NAD(+)] to synthesize sn-glycerol 3-phosphate. Second, the mitochondrial outer membrane enzyme glycerol-3-phosphate acyltransferase esterifies an acyl-group to the sn-1 position of sn-glycerol 3-phosphate to form 1-acyl-sn-glycerol 3-phosphate (lysophosphatidic acid or LPA). Third, the enzyme 1-acyl-sn-glycerol-3-phosphate acyltransferase converts LPA into phosphatidic acid (PA or 1,2-diacyl-sn-glycerol 3-phosphate) by esterifying an acyl-group to the sn-2 position of the glycerol backbone. PA is then transferred to the inner mitochondrial membrane to continue cardiolipin synthesis. Fourth, magnesium-dependent phosphatidate cytidylyltransferase catalyzes the conversion of PA into CDP-diacylglycerol. Fifth, CDP-diacylglycerol--glycerol-3-phosphate 3-phosphatidyltransferase synthesizes phosphatidylglycerophosphate (PGP). Sixth, phosphatidylglycerophosphatase and protein-tyrosine phosphatase dephosphorylates PGP to form phosphatidylglycerol (PG). Last, cardiolipin synthase catalyzes the synthesis of cardiolipin by transferring a phosphatidyl group from a second CDP-diacylglycerol to PG. It requires a divalent metal cation cofactor.

References:
PMID 3027100, PMID 3755721, PMID 3015943, PMID 1721057, PMID 16682971, PMID 16141072